One subsystem of v4.1.2 (Halion1/dFBA-Y.lipo), a genome-scale metabolic model of Yarrowia lipolytica: 138 reactions and 97 genes (part 1 of 2).

- D-erythrose 4-phosphate + H2O + phosphoenolpyruvate -> 7-phospho-2-dehydro-3-deoxy-D-arabino-heptonic acid + phosphate in the mitochondrion. 2-deoxy-D-arabino-heptulosonate 7-phosphate synthetase (EC 2.5.1.54), encoded by YALI0B20020g or YALI0C06952g.
- H2O + oxaloacetate + propionyl-CoA -> 2-methylcitrate + coenzyme A + H+ in the mitochondrion. 2-methylcitrate synthase (EC 2.3.3.1), encoded by YALI0E00638g or YALI0E02684g. PMID 16332871.
- (2S)-2-isopropyl-3-oxosuccinate + H+ -> 4-methyl-2-oxopentanoate + carbon dioxide in the mitochondrion. 2-oxo-4-methyl-3-carboxypentanoate decarboxylation (EC 2.6.1.42), encoded by YALI0D01265g. Reaction included due to orthology and bidirectional BLAST with S. cerevisiae gene, added by getModelFromHomology
- 2-oxoglutarate + L-leucine <-> 4-methyl-2-oxopentanoate + L-glutamate in the mitochondrion. leucine transaminase (EC 2.6.1.42), encoded by YALI0D01265g. PMID 8798704. Reaction included due to orthology and bidirectional BLAST with S. cerevisiae gene, added by getModelFromHomology
- 2-acetamido-5-oxopentanoate + L-glutamate -> 2-oxoglutarate + N(2)-acetyl-L-ornithine in the mitochondrion. acteylornithine transaminase (EC 2.6.1.11), encoded by YALI0D22847g. Reaction included due to orthology and bidirectional BLAST with S. cerevisiae gene, added by getModelFromHomology
- 2-oxoglutarate + L-isoleucine <-> (S)-3-methyl-2-oxopentanoate + L-glutamate in the mitochondrion. isoleucine transaminase (EC 2.6.1.42), encoded by YALI0D01265g. PMID 8798704. Reaction included due to orthology and bidirectional BLAST with S. cerevisiae gene, added by getModelFromHomology
- L-glutamate + oxaloacetate -> 2-oxoglutarate + L-aspartate in the mitochondrion. aspartate transaminase (EC 2.6.1.1), encoded by YALI0B02178g or YALI0F29337g. PMID 1482685. Reaction included due to orthology with S. cerevisiae gene
- 2-oxoglutarate + L-alanine <-> L-glutamate + pyruvate in the mitochondrion. L-alanine transaminase (EC 2.6.1.2), encoded by YALI0D06325g. Reaction included due to orthology and bidirectional BLAST with S. cerevisiae gene, added by getModelFromHomology
- acetyl-CoA + L-glutamate -> coenzyme A + H+ + N-acetyl-L-glutamate in the mitochondrion. N-acteylglutamate synthase (EC 2.3.1.1, 2.3.1.35), encoded by YALI0E13057g. Reaction included due to bidirectional BLAST with S. cerevisiae gene, added by getModelFromHomology
- ATP + N-acetyl-L-glutamate -> ADP + N-acetyl-L-gamma-glutamyl phosphate in the mitochondrion. acetylglutamate kinase (EC 1.2.1.38, 2.7.2.8), encoded by YALI0B17666g. Reaction included due to orthology and bidirectional BLAST with S. cerevisiae gene, added by getModelFromHomology
- H+ + N-acetyl-L-gamma-glutamyl phosphate + NADPH -> 2-acetamido-5-oxopentanoate + NADP(+) + phosphate in the mitochondrion. N-acetyl-g-glutamyl-phosphate reductase (EC 1.2.1.38, 2.7.2.8), encoded by YALI0B17666g. Reaction included due to orthology and bidirectional BLAST with S. cerevisiae gene, added by getModelFromHomology
- isocitrate + NADP(+) -> 2-oxoglutarate + carbon dioxide + NADPH in the mitochondrion. isocitrate dehydrogenase (EC 1.1.1.42), encoded by YALI0F04095g. PMID 1989987, 8099357. Reaction included due to bidirectional BLAST with S. cerevisiae gene, added by getModelFromHomology
- 2-oxoglutarate + erythro-4-hydroxy-L-glutamic acid -> L-glutamate + 4-hydroxy-2-oxoglutarate in the mitochondrion. L-erythro-4-hydroxyglutamate:2-oxoglutarate aminotransferase (EC 2.6.1.1), encoded by YALI0B02178g or YALI0F29337g. Reaction included due to orthology with S. cerevisiae gene
- L-glutamate + N(2)-acetyl-L-ornithine -> N-acetyl-L-glutamate + ornithine in the mitochondrion. ornithine transacetylase (EC 2.3.1.1, 2.3.1.35), encoded by YALI0E13057g. Reaction included due to bidirectional BLAST with S. cerevisiae gene, added by getModelFromHomology
- 2-oxoglutarate + L-valine <-> 3-methyl-2-oxobutanoate + L-glutamate in the mitochondrion. valine transaminase, mitochondiral (EC 2.6.1.42), encoded by YALI0D01265g. PMID 9748245. Reaction included due to orthology and bidirectional BLAST with S. cerevisiae gene, added by getModelFromHomology
- 3-methyl-2-oxobutanoate + acetyl-CoA + H2O -> coenzyme A + H+ + 2-isopropylmalate in the mitochondrion. 2-isopropylmalate synthase (EC 2.3.3.13), encoded by YALI0B07447g. PMID 6090272. Reaction included due to bidirectional BLAST with S. cerevisiae gene, added by getModelFromHomology
- 2-oxoglutarate + acetyl-CoA + H2O -> coenzyme A + H+ + homocitrate in the mitochondrion. homocitrate synthase (EC 2.3.3.14), encoded by YALI0F31075g. Reaction included due to orthology and bidirectional BLAST with S. cerevisiae gene, added by getModelFromHomology
- homocitrate <-> but-1-ene-1,2,4-tricarboxylic acid + H2O in the mitochondrion. 2-methylcitrate dehydratase (EC 4.2.1.36), encoded by YALI0E02728g. PMID 5908136. Reaction included due to orthology and bidirectional BLAST with S. cerevisiae gene, added by getModelFromHomology
- but-1-ene-1,2,4-tricarboxylic acid + H2O <-> homoisocitrate in the mitochondrion. homoacontinate hydratase (EC 4.2.1.36), encoded by YALI0E02728g. PMID 2507177. Reaction included due to orthology and bidirectional BLAST with S. cerevisiae gene, added by getModelFromHomology
- homoisocitrate + NAD -> 2-oxoadipic acid + carbon dioxide + H+ + NADH in the mitochondrion. homoisocitrate dehydrogenase (EC 1.1.1.87), encoded by YALI0D10593g. PMID 10714900. Reaction included due to orthology and bidirectional BLAST with S. cerevisiae gene, added by getModelFromHomology
- 2-oxobutanoate + H+ + pyruvate -> (S)-2-acetyl-2-hydroxybutanoate + carbon dioxide in the mitochondrion. 2-aceto-2-hydroxybutanoate synthase (EC 2.2.1.6), encoded by YALI0C00253g or (YALI0C09636g and YALI0C00253g). PMID 8972574. Reaction included due to orthology and bidirectional BLAST with S. cerevisiae gene, added by getModelFromHomology, manual curated grRules
- (S)-2-acetyl-2-hydroxybutanoate + H+ + NADPH -> (2R,3R)-2,3-dihydroxy-3-methylpentanoate + NADP(+) in the mitochondrion. ketol-acid reductoisomerase (2-aceto-2-hydroxybutanoate) (EC 1.1.1.86), encoded by YALI0D03135g. PMID 3027658. Reaction included due to orthology and bidirectional BLAST with S. cerevisiae gene, added by getModelFromHomology
- (2R,3R)-2,3-dihydroxy-3-methylpentanoate -> (S)-3-methyl-2-oxopentanoate + H2O in the mitochondrion. dihydroxy-acid dehydratase (2,3-dihydroxy-3-methylpentanoate) (EC 4.2.1.9), encoded by YALI0C23408g. PMID 14576278. Reaction included due to orthology and bidirectional BLAST with S. cerevisiae gene, added by getModelFromHomology
- H+ + 2 pyruvate -> 2-acetyllactic acid + carbon dioxide in the mitochondrion. acetolactate synthase (EC 2.2.1.6), encoded by YALI0C00253g or (YALI0C09636g and YALI0C00253g). PMID 8972574. Reaction included due to orthology and bidirectional BLAST with S. cerevisiae gene, added by getModelFromHomology, manual curated grRules
- 2-acetyllactic acid + H+ + NADPH -> (R)-2,3-dihydroxy-3-methylbutanoate + NADP(+) in the mitochondrion. acetohydroxy acid isomeroreductase (EC 1.1.1.86), encoded by YALI0D03135g. PMID 8972574. Reaction included due to orthology and bidirectional BLAST with S. cerevisiae gene, added by getModelFromHomology
- (R)-2,3-dihydroxy-3-methylbutanoate -> 3-methyl-2-oxobutanoate + H2O in the mitochondrion. dihydroxy-acid dehydratase (2,3-dihydroxy-3-methylbutanoate) (EC 4.2.1.9), encoded by YALI0C23408g. PMID 14576278. Reaction included due to orthology and bidirectional BLAST with S. cerevisiae gene, added by getModelFromHomology
- (2R,3S)-3-isopropylmalate <-> 2-isopropylmaleic acid + H2O in the cytoplasm. 3-isopropylmalate dehydratase (EC 4.2.1.33), encoded by YALI0B01364g. PMID 3071717. Reaction included due to orthology and bidirectional BLAST with S. cerevisiae gene, added by getModelFromHomology
- 2-isopropylmaleic acid + H2O <-> 2-isopropylmalate in the cytoplasm. 2-isopropylmalate hydratase (EC 4.2.1.33), encoded by YALI0B01364g. PMID 3071717. Reaction included due to orthology and bidirectional BLAST with S. cerevisiae gene, added by getModelFromHomology
- (2R,3S)-3-isopropylmalate + NAD -> (2S)-2-isopropyl-3-oxosuccinate + H+ + NADH in the cytoplasm. 3-isopropylmalate dehydrogenase (EC 1.1.1.85), encoded by YALI0C00407g. PMID 6297759. Identified by MENECO to produce biomass components
- (2S)-2-isopropyl-3-oxosuccinate + H+ -> 4-methyl-2-oxopentanoate + carbon dioxide in the cytoplasm. 2-oxo-4-methyl-3-carboxypentanoate decarboxylation (EC 2.6.1.42), encoded by YALI0F19910g. Reaction included due to orthology and bidirectional BLAST with S. cerevisiae gene, added by getModelFromHomology
- 2-oxoglutarate + L-leucine <-> 4-methyl-2-oxopentanoate + L-glutamate in the cytoplasm. leucine transaminase (EC 2.6.1.42), encoded by YALI0F19910g. PMID 9748245. Reaction included due to orthology and bidirectional BLAST with S. cerevisiae gene, added by getModelFromHomology
- 2-oxoadipic acid + L-glutamate <-> 2-oxoglutarate + L-2-aminoadipate in the cytoplasm. 2-aminoadipate transaminase (EC 2.6.1.39, 2.6.1.57, 2.6.1.7), encoded by YALI0E08360g or YALI0E20977g or YALI0E28787g. PMID 10714900, 19342587. Reaction included due to orthology and bidirectional BLAST with S. cerevisiae gene, added by getModelFromHomology
- 2-oxoglutarate + L-aspartate <-> L-glutamate + oxaloacetate in the cytoplasm. aspartate transaminase (EC 2.6.1.1), encoded by YALI0B02178g or YALI0F29337g. PMID 1859361. Reaction included due to bidirectional BLAST with S. cerevisiae gene, added by getModelFromHomology
- ATP + L-glutamate -> ADP + L-gamma-glutamyl phosphate in the cytoplasm. glutamate 5-kinase (EC 2.7.2.11), encoded by YALI0A19206g. Reaction included due to orthology and bidirectional BLAST with S. cerevisiae gene, added by getModelFromHomology
- H+ + L-gamma-glutamyl phosphate + NADPH -> L-glutamic 5-semialdehyde + NADP(+) + phosphate in the cytoplasm. glutamate-5-semialdehyde dehydrogenase (EC 1.2.1.41), encoded by YALI0E30481g. Reaction included due to orthology and bidirectional BLAST with S. cerevisiae gene, added by getModelFromHomology
- isocitrate + NADP(+) -> 2-oxoglutarate + carbon dioxide + NADPH in the cytoplasm. isocitrate dehydrogenase (NADP) (EC 1.1.1.42), encoded by YALI0F04095g. PMID 9175438. Reaction included due to orthology and bidirectional BLAST with S. cerevisiae gene, added by getModelFromHomology
- 2-oxoglutarate + H+ + L-glutamine + NADH -> 2 L-glutamate + NAD in the cytoplasm. glutamate synthase (NADH2) (EC 1.4.1.14), encoded by YALI0B19998g. PMID 9657994. Reaction included due to orthology and bidirectional BLAST with S. cerevisiae gene, added by getModelFromHomology
- ammonium + ATP + L-glutamate -> ADP + H+ + L-glutamine + phosphate in the cytoplasm. glutamine synthetase (EC 6.3.1.2), encoded by YALI0F00506g. PMID 9611819. Reaction included due to bidirectional BLAST with S. cerevisiae gene, added by getModelFromHomology
- chorismate + L-glutamine -> anthranilate + H+ + L-glutamate + pyruvate in the cytoplasm. anthranilate synthase (EC 4.1.3.27), encoded by YALI0E14751g and YALI0D11110g. PMID 8001582. Reaction included due to orthology and bidirectional BLAST with S. cerevisiae gene, added by getModelFromHomology
- anthranilate + PRPP -> diphosphate + N-(5-phospho-beta-D-ribosyl)anthranilate in the cytoplasm. anthranilate phosphoribosyltransferase (EC 2.4.2.18), encoded by YALI0D27170g. Reaction included due to orthology and bidirectional BLAST with S. cerevisiae gene, added by getModelFromHomology
- N-(5-phospho-beta-D-ribosyl)anthranilate -> 1-(2-carboxyphenylamino)-1-deoxy-D-ribulose 5-phosphate in the cytoplasm. phosphoribosylanthranilate isomerase (EC 5.3.1.24), encoded by YALI0B07667g. PMID 348687. Reaction included due to bidirectional BLAST with S. cerevisiae gene, added by getModelFromHomology
- 1-(2-carboxyphenylamino)-1-deoxy-D-ribulose 5-phosphate + H+ -> 1-C-(indol-3-yl)glycerol 3-phosphate + carbon dioxide + H2O in the cytoplasm. indole-3-glycerol-phosphate synthase (EC 4.1.1.48, 4.1.3.27), encoded by YALI0D11110g. PMID 6323449. Reaction included due to orthology and bidirectional BLAST with S. cerevisiae gene, added by getModelFromHomology
- 1-C-(indol-3-yl)glycerol 3-phosphate + L-serine -> glyceraldehyde 3-phosphate + H2O + L-tryptophan in the cytoplasm. tryptophan synthase (indoleglycerol phosphate) (EC 4.2.1.20), encoded by YALI0F24893g. PMID 6342605. Reaction included due to orthology and bidirectional BLAST with S. cerevisiae gene, added by getModelFromHomology
- D-fructose 1,6-bisphosphate <-> dihydroxyacetone phosphate + glyceraldehyde 3-phosphate in the cytoplasm. fructose-bisphosphate aldolase (EC 4.1.2.13), encoded by YALI0E26004g. PMID 8435847. Reaction included due to orthology and bidirectional BLAST with S. cerevisiae gene, added by getModelFromHomology
- D-fructose 1-phosphate <-> D-glyceraldehyde + dihydroxyacetone phosphate in the cytoplasm. D-fructose 1-phosphate D-glyceraldehyde-3-phosphate-lyase (EC 4.1.2.13), encoded by YALI0E26004g. Reaction included due to orthology and bidirectional BLAST with S. cerevisiae gene, added by getModelFromHomology
- sedoheptulose 1,7-bisphosphate <-> D-erythrose 4-phosphate + dihydroxyacetone phosphate in the cytoplasm. sedoheptulose 1,7-bisphosphate D-glyceraldehyde-3-phosphate-lyase (EC 4.1.2.13), encoded by YALI0E26004g. Reaction included due to orthology and bidirectional BLAST with S. cerevisiae gene, added by getModelFromHomology
- D-erythrose 4-phosphate + H2O + phosphoenolpyruvate -> 7-phospho-2-dehydro-3-deoxy-D-arabino-heptonic acid + phosphate in the cytoplasm. 3-deoxy-D-arabino-heptulosonate 7-phosphate synthetase (EC 2.5.1.54), encoded by YALI0B20020g or YALI0C06952g. PMID 2880280. Reaction included due to orthology and bidirectional BLAST with S. cerevisiae gene, added by getModelFromHomology
- 7-phospho-2-dehydro-3-deoxy-D-arabino-heptonic acid -> 3-dehydroquinate + phosphate in the cytoplasm. 3-dehydroquinate synthase (EC 1.1.1.25, 2.5.1.19, 2.7.1.71, 4.2.1.10, 4.2.3.4), encoded by YALI0F12639g. PMID 6355828. Reaction included due to orthology and bidirectional BLAST with S. cerevisiae gene, added by getModelFromHomology
- 3-dehydroquinate -> 3-dehydroshikimate + H2O in the cytoplasm. 3-dehydroquinate dehydratase (EC 1.1.1.25, 2.5.1.19, 2.7.1.71, 4.2.1.10, 4.2.3.4), encoded by YALI0F12639g. Reaction included due to orthology and bidirectional BLAST with S. cerevisiae gene, added by getModelFromHomology
- 3-dehydroshikimate + H+ + NADPH -> NADP(+) + shikimate in the cytoplasm. shikimate dehydrogenase (EC 1.1.1.25, 2.5.1.19, 2.7.1.71, 4.2.1.10, 4.2.3.4), encoded by YALI0F12639g. PMID 6355828. Reaction included due to orthology and bidirectional BLAST with S. cerevisiae gene, added by getModelFromHomology
- ATP + shikimate -> 3-phosphoshikimic acid + ADP + H+ in the cytoplasm. shikimate kinase (EC 1.1.1.25, 2.5.1.19, 2.7.1.71, 4.2.1.10, 4.2.3.4), encoded by YALI0F12639g. PMID 6355828. Reaction included due to orthology and bidirectional BLAST with S. cerevisiae gene, added by getModelFromHomology
- 3-phosphoshikimic acid + phosphoenolpyruvate -> 5-O-(1-carboxyvinyl)-3-phosphoshikimic acid + phosphate in the cytoplasm. 3-phosphoshikimate 1-carboxyvinyltransferase (EC 1.1.1.25, 2.5.1.19, 2.7.1.71, 4.2.1.10, 4.2.3.4), encoded by YALI0F12639g. PMID 6355828. Reaction included due to orthology and bidirectional BLAST with S. cerevisiae gene, added by getModelFromHomology
- 5-O-(1-carboxyvinyl)-3-phosphoshikimic acid -> chorismate + phosphate in the cytoplasm. chorismate synthase (EC 4.2.3.5), encoded by YALI0D17930g. PMID 8971708. Reaction included due to orthology and bidirectional BLAST with S. cerevisiae gene, added by getModelFromHomology
- chorismate -> prephenate in the cytoplasm. chorismate mutase (EC 5.4.99.5), encoded by YALI0E17479g. PMID 3027508. Reaction included due to orthology and bidirectional BLAST with S. cerevisiae gene, added by getModelFromHomology
- H+ + prephenate -> carbon dioxide + H2O + keto-phenylpyruvate in the cytoplasm. prephenate dehydratase (EC 4.2.1.51), encoded by YALI0B17336g. PMID 7502583. Reaction included due to orthology with S. cerevisiae gene, added by getModelFromHomology
- 2-oxoglutarate + L-phenylalanine <-> keto-phenylpyruvate + L-glutamate in the cytoplasm. phenylalanine transaminase (EC 2.6.1.39, 2.6.1.57), encoded by YALI0E20977g. PMID 9491082, 9491083. Reaction included due to orthology and bidirectional BLAST with S. cerevisiae gene, added by getModelFromHomology
- 3-(imidazol-4-yl)-2-oxopropyl dihydrogen phosphate + L-glutamate -> 2-oxoglutarate + L-histidinol phosphate in the cytoplasm. histidinol-phosphate transaminase (EC 2.6.1.9), encoded by YALI0E01254g. Reaction included due to orthology and bidirectional BLAST with S. cerevisiae gene, added by getModelFromHomology
- 2-oxoglutarate + L-isoleucine <-> (S)-3-methyl-2-oxopentanoate + L-glutamate in the cytoplasm. isoleucine transaminase (EC 2.6.1.42), encoded by YALI0F19910g. PMID 8798704. Reaction included due to orthology and bidirectional BLAST with S. cerevisiae gene, added by getModelFromHomology
- 3-phospho-hydroxypyruvate + L-glutamate -> 2-oxoglutarate + 3-phospho-serine in the cytoplasm. phosphoserine transaminase (EC 2.6.1.52), encoded by YALI0F06468g. PMID 8017107. Reaction included due to orthology and bidirectional BLAST with S. cerevisiae gene, added by getModelFromHomology
- 2-oxoglutarate + erythro-4-hydroxy-L-glutamic acid -> L-glutamate + 4-hydroxy-2-oxoglutarate in the cytoplasm. L-erythro-4-hydroxyglutamate:2-oxoglutarate aminotransferase (EC 2.6.1.1), encoded by YALI0B02178g or YALI0F29337g. Reaction included due to bidirectional BLAST with S. cerevisiae gene, added by getModelFromHomology
- H+ + L-allysine + L-glutamate + NADPH -> H2O + L-saccharopine + NADP(+) in the cytoplasm. saccharopine dehydrogenase (NADP, L-glutamate forming) (EC 1.5.1.10), encoded by YALI0D22891g. PMID 3123231. Reaction included due to orthology and bidirectional BLAST with S. cerevisiae gene, added by getModelFromHomology
- H2O + L-saccharopine + NAD -> 2-oxoglutarate + H+ + L-lysine + NADH in the cytoplasm. saccharopine dehydrogenase (NAD, L-lysine forming) (EC 1.5.1.7), encoded by YALI0B15444g. PMID 3928261. Reaction included due to orthology and bidirectional BLAST with S. cerevisiae gene, added by getModelFromHomology
- 2-oxoglutarate + L-tryptophan -> indole-3-pyruvate + L-glutamate in the cytoplasm. tryptophan transaminase (EC 2.6.1.39, 2.6.1.57), encoded by YALI0E20977g. PMID 9491082, 9491083. Reaction included due to orthology and bidirectional BLAST with S. cerevisiae gene, added by getModelFromHomology
- 3-(4-hydroxyphenyl)pyruvate + L-glutamate <-> 2-oxoglutarate + L-tyrosine in the cytoplasm. tyrosine transaminase (EC 2.6.1.39, 2.6.1.57), encoded by YALI0E20977g. PMID 9491082, 9491083. Reaction included due to orthology and bidirectional BLAST with S. cerevisiae gene, added by getModelFromHomology
- 2-oxoglutarate + L-valine <-> 3-methyl-2-oxobutanoate + L-glutamate in the cytoplasm. valine transaminase (EC 2.6.1.42), encoded by YALI0F19910g. PMID 9748245. Reaction included due to orthology and bidirectional BLAST with S. cerevisiae gene, added by getModelFromHomology
- 3-methyl-2-oxobutanoate + acetyl-CoA + H2O -> 2-isopropylmalate + coenzyme A + H+ in the cytoplasm. 2-isopropylmalate synthase (EC 2.3.3.13), encoded by YALI0B07447g. PMID 6090272. Reaction included due to bidirectional BLAST with S. cerevisiae gene, added by getModelFromHomology

Subsystem: Biosynthesis of amino acids